Styrene degradation in Listeria monocytogenes serotype 1/2a str. 10-0933
Subsystem of 1196169.3 (emmamglass/PATHGENN), a genome-scale metabolic model of Listeria monocytogenes serotype 1/2a str. 10-0933. It holds 3 reactions and 7 genes.
The model file names no subsystems; reactions are grouped by the subsystem or pathway that their identifiers have in BiGG, VMH, KEGG or MetaCyc, so a group may be only a fragment of its pathway.
The model names genes by KEGG entries, such as lmn:LM5578_2375. These are probably homologs, not this organism's own genes.

1. rxn03798 (rxn03798_c), EC 2.8.3.1
   Acetate + Lactoyl-CoA <=> Acetyl-CoA + L-Lactate  (cytosol)
   Genes: lmn:LM5578_2375

2. rxn03704 (rxn03704_c), EC 1.13.11.2
   3-Vinylcatechol + O2 => 2-Hydroxy-6-oxoocta-2,4,7-trienoate + H+  (cytosol)
   Genes: lmn:LM5578_0721

3. Acrylamidase (rxn38278_c), EC 3.5.1.4
   Acrylamide + H2O => Acrylate + NH3  (cytosol)
   Genes: lmt:LMRG_02147 or fbt:D770_25305 or lagg:B0E33_10030 or lmos:LMOSLCC7179_0825 or vei:Veis_0353

Genes: lmn:LM5578_2375, lmn:LM5578_0721, lmt:LMRG_02147, fbt:D770_25305, lagg:B0E33_10030, lmos:LMOSLCC7179_0825, vei:Veis_0353